One subsystem of AGORA2 Escherichia coli DEC1D, a genome-scale metabolic model of Escherichia coli DEC1D, version 2.01: 16 reactions and 19 genes.

- ATP + 5-Phospho-alpha-D-ribose 1-diphosphate -> Diphosphate + 1-(5-Phosphoribosyl)-ATP in the cytosol. ATP phosphoribosyltransferase (EC 2.4.2.17), encoded by 868136.3.2881_1.peg. MetaNetX MNXR68424.
- H2O + 1-(5-Phosphoribosyl)-ATP -> H+ + Diphosphate + 1-(5-Phosphoribosyl)-AMP in the cytosol. phosphoribosyl-ATP pyrophosphatase (EC 3.6.1.31), encoded by 868136.3.2888_5_4.peg. MetaNetX MNXR4426.
- H2O + 1-(5-Phosphoribosyl)-AMP -> 1-(5-Phosphoribosyl)-5-[(5-phosphoribosylamino)methylideneamino]imidazole-4-carboxamide in the cytosol. phosphoribosyl-AMP cyclohydrolase (EC 3.5.4.19), encoded by 868136.3.2888_5_4.peg. MetaNetX MNXR4424.
- 1-(5-Phosphoribosyl)-5-[(5-phosphoribosylamino)methylideneamino]imidazole-4-carboxamide <-> 5-[(5-phospho-1-deoxyribulos-1-ylamino)methylideneamino]-1-(5-phosphoribosyl)imidazole-4-carboxamide in the cytosol. 1-(5-phosphoribosyl)-5-[(5-phosphoribosylamino)methylideneamino)imidazole-4-carboxamide isomerase (EC 5.3.1.16), encoded by 868136.3.2886_6.peg. MetaNetX MNXR4439.
- L-glutamine + 5-[(5-phospho-1-deoxyribulos-1-ylamino)methylideneamino]-1-(5-phosphoribosyl)imidazole-4-carboxamide -> 5-Amino-1-(5-Phospho-D-ribosyl)imidazole-4-carboxamide + D-erythro-1-(Imidazol-4-yl)glycerol 3-phosphate + L-glutamate + H+ in the cytosol. Imidazole-glycerol-3-phosphate synthase (EC 2.4.2.-), encoded by 868136.3.2885_7.peg. MetaNetX MNXR31741.
- D-erythro-1-(Imidazol-4-yl)glycerol 3-phosphate -> H2O + 3-(Imidazol-4-yl)-2-oxopropyl phosphate in the cytosol. imidazoleglycerol-phosphate dehydratase (EC 4.2.1.19), encoded by 868136.3.2884_11_8.peg. MetaNetX MNXR3090.
- 2-Oxoglutarate + L-Histidinol phosphate <-> L-glutamate + 3-(Imidazol-4-yl)-2-oxopropyl phosphate in the cytosol. Histidinol-phosphate aminotransferase (EC 2.6.1.9), encoded by 868136.3.2883_9.peg. MetaNetX MNXR31722.
- N-Formimidoyl-L-glutamate + H2O + H+ -> Formamide + L-glutamate in the cytosol. formimidoylglutamase (EC 3.5.3.8), encoded by BC41_RS00455. MetaNetX MNXR33152.
- H2O + L-Histidinol phosphate -> L-Histidinol + phosphate in the cytosol. histidinol-phosphatase (EC 3.1.3.15), encoded by 868136.3.2884_11_8.peg. MetaNetX MNXR2969.
- H2O + L-Histidinol + 2 NAD+ -> 3 H+ + L-histidine + 2 NADH in the cytosol. histidinol dehydrogenase (EC 1.1.1.23), encoded by 868136.3.2882_15.peg. MetaNetX MNXR2968.
- H+ + L-histidine -> CO2 + Histamine in the cytosol. Histidine Decarboxylase (EC 4.1.1.22, 4.1.1.28), encoded by WP_001005586.1 or BC41_RS00735. Rhea 20843; KEGG R01167; MetaNetX MNXR100581.
- L-Histidinol + NAD+ <-> H+ + L-Histidinal + NADH in the cytosol. L-histidinol:NAD+ oxidoreductase, encoded by (BC41_RS11060 or WP_001339747.1) or (BC41_RS11060 or WP_001339747.1). MetaNetX MNXR58251.
- H2O + L-Histidinal + NAD+ -> 2 H+ + L-histidine + NADH in the cytosol. L-histidinal:NAD+ oxidoreductase, encoded by (BC41_RS11060 or WP_001339747.1) or (BC41_RS11060 or WP_001339747.1). MetaNetX MNXR59227.
- H2O + imidazole-4-acetaldehyde + NAD+ -> 2 H+ + imidazol-4-ylacetate + NADH in the cytosol. Imidazole Acetaldeyde Dehydrogenase (EC 1.2.1.3), encoded by WP_001065564.1 or WP_001075697.1 or WP_000153502.1 or WP_000115968.1 or WP_000183974.1. Rhea 31062; KEGG R04065; MetaNetX MNXR95745.
- H2O + Indole-3-acetamide -> indole-3-acetate + Ammonium in the cytosol. iad[c] amidohydrolase (EC 3.5.1.4), encoded by BC41_RS20490. MetaNetX MNXR81679.
- H2O + N-Formyl-L-aspartate <-> L-aspartate + Formate in the cytosol. N-Formyl-L-aspartate amidohydrolase, encoded by BC41_RS12365.

Genes: 868136.3.2881_1.peg, BC41_RS00455, WP_001005586.1, BC41_RS00735, 868136.3.2882_15.peg, BC41_RS11060, WP_001339747.1, 868136.3.2884_11_8.peg, 868136.3.2883_9.peg, 868136.3.2885_7.peg, WP_001065564.1, WP_001075697.1, WP_000153502.1, WP_000115968.1, WP_000183974.1, BC41_RS20490, BC41_RS12365, 868136.3.2888_5_4.peg, 868136.3.2886_6.peg

Subsystem: Histidine metabolism